One subsystem of filtered-Reactions.tbl (DriesClose/Validation-PaRMMoSaHN), a genome-scale metabolic model of an organism or community that the file does not name: 4 reactions and 3 genes.

1. L-Aspartic acid:oxygen oxidoreductase (deaminating), EC 1.4.3.16
   H2O + O2 + L-Aspartate → H2O2 + NH3 + Oxaloacetate  (cytosol)
   Genes: KMAKEL_05355 or KMAKEL_05360 or KMAKEL_16890

2. L-aspartate:oxygen oxidoreductase, EC 1.4.3.16
   O2 + L-Aspartate → H+ + H2O2 + Iminoaspartate  (cytosol)
   Genes: KMAKEL_05355 or KMAKEL_05360 or KMAKEL_16890

3. Nicotinate-nucleotide:pyrophosphate phosphoribosyltransferase (carboxylating), EC 2.4.2.19
   H+ + PRPP + Quinolinate → CO2 + PPi + Nicotinate ribonucleotide  (cytosol)
   Genes: KMAKEL_05355 or KMAKEL_05360 or KMAKEL_16890

4. L-aspartate : fumarate oxidoreductase (deaminating), EC 1.4.3.16
   L-Aspartate + Fumarate → H+ + Iminoaspartate + Succinate  (cytosol)
   Genes: KMAKEL_05355 or KMAKEL_05360 or KMAKEL_16890

Subsystem: nicotine biosynthesis